One subsystem of 618.3 (emmamglass/ProbioticsAndWomensHealth), a genome-scale metabolic model of Serratia odorifera: 6 reactions and 11 genes.
The model file names no subsystems; reactions are grouped by the subsystem or pathway that their identifiers have in BiGG, VMH, KEGG or MetaCyc, so a group may be only a fragment of its pathway.
The model names genes by KEGG entries, such as serm:CLM71_11270. These are probably homologs, not this organism's own genes.

1. Crotonyl-Coa Reductase (Nad+), EC 1.3.1.44, 1.3.8.1
   NAD + Butyryl-CoA <-> NADH + H+ + Crotonyl-CoA  (cytosol)
   Genes: serm:CLM71_11270

2. glutarate-semialdehyde:NAD+ oxidoreductase, EC 1.2.1.20
   5-Oxopentanoate + H2O + NAD <-> Glutarate + NADH + 2 H+  (cytosol)
   Genes: sof:NCTC11214_02369 or sof:NCTC11214_05554 or sof:NCTC11214_02280 or sof:NCTC11214_04453 or srz:AXX16_2901

3. Lysine Decarboxylase, EC 4.1.1.18
   L-Lysine + H+ -> CO2 + Cadaverine  (cytosol)
   Genes: sof:NCTC11214_02880 or smar:SM39_3371

4. L-Lysine 2,3-aminomutase, EC 5.4.3.2
   L-Lysine <-> L-beta-Lysine  (cytosol)
   Genes: tgr:Tgr7_1231

5. L-lysine 6-monooxygenase (NADPH), EC 1.14.13.59
   NADPH + O2 + L-Lysine -> N6-Hydroxy-L-lysine + H2O + NADP  (cytosol)
   Genes: sof:NCTC11214_00581

6. Acetyl-CoA:N6-hydroxy-L-lysine 6-acetyltransferase, EC 2.3.1.102
   Acetyl-CoA + N6-Hydroxy-L-lysine -> N6-Acetyl-N6-hydroxylysine + CoA  (cytosol)
   Genes: sof:NCTC11214_00579

Genes: serm:CLM71_11270, sof:NCTC11214_02369, sof:NCTC11214_05554, sof:NCTC11214_02280, sof:NCTC11214_04453, srz:AXX16_2901, sof:NCTC11214_02880, smar:SM39_3371, tgr:Tgr7_1231, sof:NCTC11214_00581, sof:NCTC11214_00579

Subsystem: Lysine degradation